Reactions with no subsystem in Bacteroides cellulosilyticus (part 2 of 2)
Subsystem of KBase model GCF_001318345.1, a genome-scale metabolic model of Bacteroides cellulosilyticus. It holds 211 reactions and 211 genes.

- Malonyl-acyl-carrierprotein- + 8-methyl-decanoyl-ACP => CO2 + ACP + 10-methyl-3-oxo-dodecanoyl-ACP in the cytosol. 8-methyl-decanoyl-ACP:malonyl-[acyl-carrier-protein] C-acyltransferase (decarboxylating) (EC 2.3.1.0), encoded by BcellWH2_RS09240 and BcellWH2_RS02590 and BcellWH2_RS18970 and BcellWH2_RS11940 and BcellWH2_RS23060 and BcellWH2_RS08590 and BcellWH2_RS18980.
- NADPH + H+ + 10-methyl-3-oxo-dodecanoyl-ACP <=> NADP + 10-methyl-3-hydroxy-dodecanoyl-ACP in the cytosol. 10-methyl-3-oxo-dodecanoyl-ACP:NADP+ oxidoreductase (EC 1.1.1.0), encoded by BcellWH2_RS21235 and BcellWH2_RS19015 and BcellWH2_RS21230 and BcellWH2_RS25005 and BcellWH2_RS18965 and BcellWH2_RS02605 and BcellWH2_RS16965 and BcellWH2_RS01765.
- 10-methyl-3-hydroxy-dodecanoyl-ACP => H2O + 10-methyl-trans-dodec-2-enoyl-ACP in the cytosol. 10-methyl-3-hydroxy-dodecanoyl-ACP hydro-lyase (EC 4.2.1.0), no gene assigned.
- NADH + H+ + 10-methyl-trans-dodec-2-enoyl-ACP => NAD + 10-methyl-dodecanoyl-ACP in the cytosol. 10-methyl-trans-dodec-2-enoyl-ACP:NAD+ oxidoreductase (A-specific) (EC 1.3.1.0), encoded by BcellWH2_RS19715.
- Malonyl-acyl-carrierprotein- + 10-methyl-dodecanoyl-ACP => CO2 + ACP + 12-methyl-3-oxo-tetra-decanoyl-ACP in the cytosol. 10-methyl-dodecanoyl-ACP:malonyl-[acyl-carrier-protein] C-acyltransferase (decarboxylating) (EC 2.3.1.0), encoded by BcellWH2_RS09240 and BcellWH2_RS02590 and BcellWH2_RS18970 and BcellWH2_RS11940 and BcellWH2_RS23060 and BcellWH2_RS08590 and BcellWH2_RS18980.
- NADPH + H+ + 12-methyl-3-oxo-tetra-decanoyl-ACP <=> NADP + 12-methyl-3-hydroxy-tetra-decanoyl-ACP in the cytosol. 12-methyl-3-oxo-tetra-decanoyl-ACP:NADP+ oxidoreductase (EC 1.1.1.0), encoded by BcellWH2_RS21235 and BcellWH2_RS19015 and BcellWH2_RS21230 and BcellWH2_RS25005 and BcellWH2_RS18965 and BcellWH2_RS02605 and BcellWH2_RS16965 and BcellWH2_RS01765.
- 12-methyl-3-hydroxy-tetra-decanoyl-ACP => H2O + 12-methyl-trans-tetra-dec-2-enoyl-ACP in the cytosol. 12-methyl-3-hydroxy-tetra-decanoyl-ACP hydro-lyase (EC 4.2.1.0), no gene assigned.
- NADH + H+ + 12-methyl-trans-tetra-dec-2-enoyl-ACP => NAD + 12-methyl-tetra-decanoyl-ACP in the cytosol. 12-methyl-trans-tetra-dec-2-enoyl-ACP:NAD+ oxidoreductase (A-specific) (EC 1.3.1.0), encoded by BcellWH2_RS19715.
- Malonyl-acyl-carrierprotein- + 12-methyl-tetra-decanoyl-ACP => CO2 + ACP + 14-methyl-3-oxo-hexa-decanoyl-ACP in the cytosol. 12-methyl-tetra-decanoyl-ACP:malonyl-[acyl-carrier-protein] C-acyltransferase (decarboxylating) (EC 2.3.1.0), encoded by BcellWH2_RS09240 and BcellWH2_RS02590 and BcellWH2_RS18970 and BcellWH2_RS11940 and BcellWH2_RS23060 and BcellWH2_RS08590 and BcellWH2_RS18980.
- NADPH + H+ + 14-methyl-3-oxo-hexa-decanoyl-ACP <=> NADP + 14-methyl-3-hydroxy-hexa-decanoyl-ACP in the cytosol. 14-methyl-3-oxo-hexa-decanoyl-ACP:NADP+ oxidoreductase (EC 1.1.1.0), encoded by BcellWH2_RS21235 and BcellWH2_RS19015 and BcellWH2_RS21230 and BcellWH2_RS25005 and BcellWH2_RS18965 and BcellWH2_RS02605 and BcellWH2_RS16965 and BcellWH2_RS01765.
- 14-methyl-3-hydroxy-hexa-decanoyl-ACP => H2O + 14-methyl-trans-hexa-dec-2-enoyl-ACP in the cytosol. 14-methyl-3-hydroxy-hexa-decanoyl-ACP hydro-lyase (EC 4.2.1.0), no gene assigned.
- NADH + H+ + 14-methyl-trans-hexa-dec-2-enoyl-ACP => NAD + 14-methyl-hexa-decanoyl-ACP in the cytosol. 14-methyl-trans-hexa-dec-2-enoyl-ACP:NAD+ oxidoreductase (A-specific) (EC 1.3.1.0), encoded by BcellWH2_RS19715.
- 24 UDP-N-acetylglucosamine + Anteisoheptadecanoyllipoteichoic acid (n=24), linked, unsubstituted <=> 24 UDP + Anteisoheptadecanoyllipoteichoic acid (n=24), linked, N-acetyl-D-glucosamine in the cytosol. anteisoheptadecanoyl-lipoteichoic acid synthesis (n=24), linked, N-acetylglucosamine substituted (EC 2.7.8.-), encoded by BcellWH2_RS06810 and BcellWH2_RS24145 and BcellWH2_RS03350 and BcellWH2_RS00985 and BcellWH2_RS04650.
- Citrate <=> Isocitrate in the cytosol. citrate hydroxymutase (EC 4.2.1.3), encoded by BcellWH2_RS07450. KEGG R01324.
- => DNA replication in the cytosol. DNA replication, encoded by BcellWH2_RS11510 and BcellWH2_RS07755 and BcellWH2_RS26025 and BcellWH2_RS17310 and BcellWH2_RS24555 and BcellWH2_RS15505 and BcellWH2_RS02260 and BcellWH2_RS01205 and BcellWH2_RS10875 and BcellWH2_RS18690 and BcellWH2_RS26000 and BcellWH2_RS16350 and BcellWH2_RS05060 and BcellWH2_RS14525 and BcellWH2_RS08470 and BcellWH2_RS09360 and BcellWH2_RS25960.
- H2O + gly-asp-L <=> Glycine + L-Aspartate in the cytosol. aminopeptidase (EC 3.4.13.18), encoded by (BcellWH2_RS02470 and BcellWH2_RS16615) or (BcellWH2_RS19340 and BcellWH2_RS05840).
- H2O + Gly-Phe <=> Glycine + L-Phenylalanine in the cytosol. Gly-Phe aminopeptidase (EC 3.4.11.2), encoded by (BcellWH2_RS02470 and BcellWH2_RS16615) or (BcellWH2_RS05840 and BcellWH2_RS19340).
- H2O + L-alanylglycine <=> Glycine + L-Alanine in the cytosol. aminopeptidase (EC 3.4.13.18), encoded by (BcellWH2_RS02470 and BcellWH2_RS16615) or (BcellWH2_RS19340 and BcellWH2_RS05840).
- H2O + Gly-Tyr <=> Glycine + L-Tyrosine in the cytosol. Gly-Try aminopeptidase (EC 3.4.11.2), encoded by (BcellWH2_RS02470 and BcellWH2_RS16615) or (BcellWH2_RS05840 and BcellWH2_RS19340).
- H2O + Gly-Gln <=> Glycine + L-Glutamine in the cytosol. aminopeptidase (EC 3.4.13.18), encoded by (BcellWH2_RS02470 and BcellWH2_RS16615) or (BcellWH2_RS05840 and BcellWH2_RS19340).
- H2O + Gly-Cys <=> Glycine + L-Cysteine in the cytosol. Gly-Cys aminopeptidase (EC 3.4.11.2), encoded by (BcellWH2_RS02470 and BcellWH2_RS16615) or (BcellWH2_RS05840 and BcellWH2_RS19340).
- H2O + gly-glu-L <=> L-Glutamate + Glycine in the cytosol. methionyl aminopeptidase, encoded by (BcellWH2_RS02470 and BcellWH2_RS16615) or (BcellWH2_RS05840 and BcellWH2_RS19340).
- ATP + L-Glutamate + 10-Formyltetrahydrofolate => ADP + Phosphate + H+ + 10-Formyl-THF-L-glutamate in the cytosol. 10-Formyltetrahydrofolate:L-glutamate ligase (ADP-forming) (EC 6.3.2.12, 6.3.2.17), encoded by BcellWH2_RS24595. KEGG R01654.
- H2O + ala-L-glu-L <=> L-Glutamate + L-Alanine in the cytosol. methionyl aminopeptidase, encoded by (BcellWH2_RS02470 and BcellWH2_RS16615) or (BcellWH2_RS19340 and BcellWH2_RS05840).
- 2-Oxoglutarate + 4-Hydroxy-L-glutamate <=> L-Glutamate + 4-Hydroxy-2-oxoglutarate in the cytosol. 4-Hydroxy-L-glutamate:2-oxoglutarate aminotransferase (EC 2.6.1.23), encoded by BcellWH2_RS02175 and BcellWH2_RS09385 and BcellWH2_RS25100 and BcellWH2_RS08455. KEGG R03266.
- H2O + ala-L-Thr-L <=> L-Alanine + L-Threonine in the cytosol. methionyl aminopeptidase, encoded by (BcellWH2_RS02470 and BcellWH2_RS16615) or (BcellWH2_RS05840 and BcellWH2_RS19340).
- H2O + Ala-Gln <=> L-Alanine + L-Glutamine in the cytosol. aminopeptidase (EC 3.4.13.18), encoded by (BcellWH2_RS02470 and BcellWH2_RS16615) or (BcellWH2_RS19340 and BcellWH2_RS05840).
- H2O + ala-L-asp-L <=> L-Alanine + L-Aspartate in the cytosol. aminopeptidase (EC 3.4.13.18), encoded by (BcellWH2_RS02470 and BcellWH2_RS16615) or (BcellWH2_RS19340 and BcellWH2_RS05840).
- H2O + Ala-His <=> L-Alanine + L-Histidine in the cytosol. aminopeptidase (EC 3.4.13.18), encoded by (BcellWH2_RS02470 and BcellWH2_RS16615) or (BcellWH2_RS05840 and BcellWH2_RS19340).
- H2O + H+ + met-L-ala-L <=> L-Alanine + L-Methionine in the cytosol. methionyl aminopeptidase, encoded by (BcellWH2_RS02470 and BcellWH2_RS16615) or (BcellWH2_RS05840 and BcellWH2_RS19340).
- H2O + Gly-Met <=> Glycine + L-Methionine in the cytosol. aminopeptidase (EC 3.4.13.18), encoded by (BcellWH2_RS02470 and BcellWH2_RS16615) or (BcellWH2_RS19340 and BcellWH2_RS05840).
- H2O + Gly-Leu <=> Glycine + L-Leucine in the cytosol. Gly-Leu aminopeptidase (EC 3.4.11.2), encoded by (BcellWH2_RS02470 and BcellWH2_RS16615) or (BcellWH2_RS19340 and BcellWH2_RS05840).
- H2O + gly-asn-L <=> Glycine + L-Asparagine in the cytosol. methionyl aminopeptidase, encoded by (BcellWH2_RS02470 and BcellWH2_RS16615) or (BcellWH2_RS05840 and BcellWH2_RS19340).
- NAD + TTP <=> NADP + H+ + dTDP in the cytosol. NAD kinase (dTTP) (EC 2.7.1.23), encoded by BcellWH2_RS08540.
- 24 UDP-N-acetylglucosamine + Palmitoyllipoteichoic acid (n=24), linked, unsubstituted <=> 24 UDP + Palmitoyllipoteichoic acid (n=24), linked, N-acetyl-D-glucosamine in the cytosol. palmitoyl-lipoteichoic acid synthesis (n=24), linked, N-acetylglucosamine substituted (EC 2.7.8.-), encoded by BcellWH2_RS06810 and BcellWH2_RS24145 and BcellWH2_RS03350 and BcellWH2_RS00985 and BcellWH2_RS04650.
- H2O + gly-pro-L => Glycine + L-Proline in the cytosol. methionyl aminopeptidase, encoded by (BcellWH2_RS02470 and BcellWH2_RS16615) or (BcellWH2_RS19340 and BcellWH2_RS05840).
- ATP + CoA + fa4 => PPi + AMP + fa4coa in the cytosol. FACOAL150(anteiso) (EC 6.2.1.3), encoded by BcellWH2_RS03260 and BcellWH2_RS07800 and BcellWH2_RS25815 and BcellWH2_RS08595 and BcellWH2_RS11135 and BcellWH2_RS15330 and BcellWH2_RS21215 and BcellWH2_RS02600.
- CO2 + Acetyl-CoA + H+ + Reducedferredoxin <=> CoA + Pyruvate + Oxidizedferredoxin in the cytosol. pyruvate ferredoxin oxidoreductase (EC 1.2.7.1), encoded by BcellWH2_RS06375.
- TPP + ALCTT <=> Pyruvate + 2-Hydroxyethyl-ThPP in the cytosol. 2-Acetolactate pyruvate-lyase (carboxylating) (EC 2.2.1.6), encoded by BcellWH2_RS07470 and BcellWH2_RS07475. KEGG R03050.
- 2-Oxobutyrate + 2-Hydroxyethyl-ThPP <=> TPP + 2-Aceto-2-hydroxybutanoate in the cytosol. (S)-2-Aceto-2-hydroxybutanoate pyruvate-lyase (carboxylating) (EC 2.2.1.6), encoded by BcellWH2_RS07470 and BcellWH2_RS07475. KEGG R04673.
- 24 UDP-N-acetylglucosamine + Anteisopentadecanoyllipoteichoic acid (n=24), linked, unsubstituted <=> 24 UDP + Anteisopentadecanoyllipoteichoic acid (n=24), linked, N-acetyl-D-glucosamine in the cytosol. anteisopentadecanoyl-lipoteichoic acid synthesis (n=24), linked, N-acetylglucosamine substituted (EC 2.7.8.-), encoded by BcellWH2_RS06810 and BcellWH2_RS24145 and BcellWH2_RS03350 and BcellWH2_RS00985 and BcellWH2_RS04650.
- ATP + H2CO3 + AIR => ADP + Phosphate + H+ + 5'-Phosphoribosyl-4-carboxy-5-aminoimidazole in the cytosol. NCAIR synthetase and NCAIR mutase, encoded by BcellWH2_RS15670.
- NADH + H+ + 14-methyl-trans-pentadec-2-enoyl-ACP => NAD + 14-methyl-pentadecanoyl-ACP in the cytosol. 14-methyl-trans-pentadec-2-enoyl-ACP:NAD+ oxidoreductase (A-specific) (EC 1.3.1.0), encoded by BcellWH2_RS19715.
- H2O + AIR <=> 0.5 O2 + Phosphate + H+ + Glycolaldehyde + Toxopyrimidine in the cytosol. 4-amino-5-hydroxymethyl-2-methylpyrimidine synthetase, encoded by BcellWH2_RS08855.
- Acetyl-CoA + Carboxybiotin-carboxyl-carrier protein => Malonyl-CoA + Holo-[carboxylase] in the cytosol. Acetyl-CoA:carbon-dioxide ligase (ADP-forming) (EC 6.4.1.2), encoded by BcellWH2_RS23990. KEGG R04386.
- NADH + H+ + 10-methyl-trans-undec-2-enoyl-ACP => NAD + 10-methyl-undecanoyl-ACP in the cytosol. 10-methyl-trans-undec-2-enoyl-ACP:NAD+ oxidoreductase (A-specific) (EC 1.3.1.0), encoded by BcellWH2_RS19715.
- Malonyl-acyl-carrierprotein- + 10-methyl-undecanoyl-ACP => CO2 + ACP + 12-methyl-3-oxo-tridecanoyl-ACP in the cytosol. 10-methyl-undecanoyl-ACP:malonyl-[acyl-carrier-protein] C-acyltransferase (decarboxylating) (EC 2.3.1.0), encoded by BcellWH2_RS09240 and BcellWH2_RS02590 and BcellWH2_RS18970 and BcellWH2_RS11940 and BcellWH2_RS23060 and BcellWH2_RS08590 and BcellWH2_RS18980.
- NADPH + H+ + 12-methyl-3-oxo-tridecanoyl-ACP <=> NADP + 12-methyl-3-hydroxy-tridecanoyl-ACP in the cytosol. 12-methyl-3-oxo-tridecanoyl-ACP:NADP+ oxidoreductase (EC 1.1.1.0), encoded by BcellWH2_RS21235 and BcellWH2_RS19015 and BcellWH2_RS21230 and BcellWH2_RS25005 and BcellWH2_RS18965 and BcellWH2_RS02605 and BcellWH2_RS16965 and BcellWH2_RS01765.
- NADH + H+ + 6-methyl-trans-hept-2-enoyl-ACP => NAD + 6-methyl-heptanoyl-ACP in the cytosol. 6-methyl-trans-hept-2-enoyl-ACP:NAD+ oxidoreductase (A-specific) (EC 1.3.1.0), encoded by BcellWH2_RS19715.
- Malonyl-acyl-carrierprotein- + 6-methyl-heptanoyl-ACP => CO2 + ACP + 8-methyl-3-oxo-nonanoyl-ACP in the cytosol. 6-methyl-heptanoyl-ACP:malonyl-[acyl-carrier-protein] C-acyltransferase (decarboxylating) (EC 2.3.1.0), encoded by BcellWH2_RS09240 and BcellWH2_RS02590 and BcellWH2_RS18970 and BcellWH2_RS11940 and BcellWH2_RS23060 and BcellWH2_RS08590 and BcellWH2_RS18980.
- NADPH + H+ + 8-methyl-3-oxo-nonanoyl-ACP <=> NADP + 8-methyl-3-hydroxy-nonanoyl-ACP in the cytosol. 8-methyl-3-oxo-nonanoyl-ACP:NADP+ oxidoreductase (EC 1.1.1.0), encoded by BcellWH2_RS21235 and BcellWH2_RS19015 and BcellWH2_RS21230 and BcellWH2_RS25005 and BcellWH2_RS18965 and BcellWH2_RS02605 and BcellWH2_RS16965 and BcellWH2_RS01765.
- H+ + dATP + GMP <=> GDP + dADP in the cytosol. guanylate kinase (GMP:dATP), encoded by BcellWH2_RS06690.
- => RNA transcription in the cytosol. RNA transcription, encoded by BcellWH2_RS24785 and BcellWH2_RS07220 and BcellWH2_RS11660 and BcellWH2_RS16480 and BcellWH2_RS16640 and BcellWH2_RS16475 and BcellWH2_RS26005 and BcellWH2_RS11945 and BcellWH2_RS14070.
- 2 H2O + Arabinan => 3 L-Arabinose in the cytosol. alpha-N-arabinofuranosidase (EC 3.2.1.55), encoded by (BcellWH2_RS04405 and BcellWH2_RS07945 and BcellWH2_RS23470 and BcellWH2_RS13675 and BcellWH2_RS07940 and BcellWH2_RS14350) or BcellWH2_RS04475.
- H2O + Ala-Leu => L-Alanine + L-Leucine in the cytosol. aminopeptidase (EC 3.4.13.18), encoded by (BcellWH2_RS02470 and BcellWH2_RS16615) or (BcellWH2_RS19340 and BcellWH2_RS05840).
- ATP + CoA + fa12 => PPi + AMP + fa12coa in the cytosol. FACOAL170(anteiso) (EC 6.2.1.3), encoded by BcellWH2_RS03260 and BcellWH2_RS07800 and BcellWH2_RS25815 and BcellWH2_RS08595 and BcellWH2_RS11135 and BcellWH2_RS15330 and BcellWH2_RS21215 and BcellWH2_RS02600.
- => Protein biosynthesis in the cytosol. Protein biosynthesis, encoded by BcellWH2_RS16545 and BcellWH2_RS14960 and BcellWH2_RS09045 and BcellWH2_RS11995 and BcellWH2_RS16505 and BcellWH2_RS09030 and BcellWH2_RS15500 and BcellWH2_RS16460 and BcellWH2_RS20625 and BcellWH2_RS16530 and BcellWH2_RS16625 and BcellWH2_RS04180 and BcellWH2_RS16570 and BcellWH2_RS07820 and BcellWH2_RS07825 and BcellWH2_RS16385 and BcellWH2_RS16605 and BcellWH2_RS16630 and BcellWH2_RS16540 and BcellWH2_RS16490 and BcellWH2_RS16595 and BcellWH2_RS02555 and BcellWH2_RS16465 and BcellWH2_RS16515 and BcellWH2_RS04170 and BcellWH2_RS26535 and BcellWH2_RS25255 and BcellWH2_RS20630 and BcellWH2_RS09025 and BcellWH2_RS09910 and BcellWH2_RS18900 and BcellWH2_RS16645 and BcellWH2_RS26100 and BcellWH2_RS06555 and BcellWH2_RS16600 and BcellWH2_RS20635 and BcellWH2_RS10485 and BcellWH2_RS16525 and BcellWH2_RS09245 and BcellWH2_RS07815 and BcellWH2_RS16550 and BcellWH2_RS06100 and BcellWH2_RS16555 and BcellWH2_RS21285 and BcellWH2_RS16520 and BcellWH2_RS16575 and BcellWH2_RS16565 and BcellWH2_RS23250 and BcellWH2_RS16580 and BcellWH2_RS16590 and BcellWH2_RS08350 and BcellWH2_RS16405 and BcellWH2_RS16510 and BcellWH2_RS16635 and BcellWH2_RS15400 and BcellWH2_RS25880 and BcellWH2_RS07620 and BcellWH2_RS16560 and BcellWH2_RS09100 and BcellWH2_RS16585 and BcellWH2_RS09035 and BcellWH2_RS21560 and BcellWH2_RS14085 and BcellWH2_RS25875 and BcellWH2_RS16535 and BcellWH2_RS11505 and BcellWH2_RS13485 and BcellWH2_RS04165 and BcellWH2_RS16495 and BcellWH2_RS16470.
- H2O + Adenosine 3-5-bisphosphate => Phosphate + AMP in the cytosol. Adenosine 3',5'-bisphosphate 3'-phosphohydrolase (EC 3.1.3.7), encoded by BcellWH2_RS04295. KEGG R00188.
- 45 UDPglucuronate + 45 UDP-N-acetyl-D-galactosamine <=> 45 UDP + 45 UMP + teichuronic acid (GlcA + GalNac, 45 repeating unit) in the cytosol. teichuronic acid (n=45), unlinked, GalNAc-GlcA repeated, encoded by BcellWH2_RS25395.
- ALCTT <=> 2-Oxo-3-hydroxyisovalerate in the cytosol. 2-Acetolactate methylmutase (EC 5.4.99.3), encoded by BcellWH2_RS07460. KEGG R03052.
- hexadecanoyl-acp + Malonyl-acyl-carrierprotein- => CO2 + ACP + 3-Oxooctodecanoyl-ACP in the cytosol. 3-Oxooctodecanoyl-ACP:malonyl-[acyl-carrier-protein] C-acyltransferase (decarboxylating) (EC 2.3.1.0), encoded by BcellWH2_RS09240 and BcellWH2_RS02590 and BcellWH2_RS18970 and BcellWH2_RS11940 and BcellWH2_RS23060 and BcellWH2_RS08590 and BcellWH2_RS18980.
- NADPH + H+ + 3-Oxooctodecanoyl-ACP <=> NADP + 3-Hydroxyoctodecanoyl-ACP in the cytosol. 3-Hydroxyoctodecanoyl-ACP:NADP+ oxidoreductase (EC 1.1.1.0), encoded by BcellWH2_RS21235 and BcellWH2_RS19015 and BcellWH2_RS21230 and BcellWH2_RS25005 and BcellWH2_RS18965 and BcellWH2_RS02605 and BcellWH2_RS16965 and BcellWH2_RS01765.
- 24 UDP-N-acetylglucosamine + Isopentadecanoyllipoteichoic acid (n=24), linked, unsubstituted <=> 24 UDP + Isopentadecanoyllipoteichoic acid (n=24), linked, N-acetyl-D-glucosamine in the cytosol. isopentadecanoyl-lipoteichoic acid synthesis (n=24), linked, N-acetylglucosamine substituted (EC 2.7.8.-), encoded by BcellWH2_RS06810 and BcellWH2_RS24145 and BcellWH2_RS03350 and BcellWH2_RS00985 and BcellWH2_RS04650.
- H2O + 5-Hydroxyisourate => CO2 + H+ + (R)-Allantoin in the cytosol. rxn04132, no gene assigned. KEGG R06063.
- D-mannose-6-phosphate <=> D-fructose-6-phosphate in the cytosol. D-mannose-6-phosphate aldose-ketose-isomerase (EC 5.3.1.8), encoded by BcellWH2_RS04380. KEGG R00772.
- ATP + D-Fructose <=> ADP + H+ + D-fructose-6-phosphate in the cytosol. ATP:D-fructose 6-phosphotransferase (EC 2.7.1.1, 2.7.1.4), encoded by BcellWH2_RS12470 and BcellWH2_RS06415. KEGG R00760.
- D-glucose-6-phosphate <=> D-fructose-6-phosphate in the cytosol. D-glucose-6-phosphate aldose-ketose-isomerase (EC 5.3.1.9), encoded by BcellWH2_RS07630. KEGG R00771.
- 24 UDP-N-acetylglucosamine + Isoheptadecanoyllipoteichoic acid (n=24), linked, unsubstituted <=> 24 UDP + Isoheptadecanoyllipoteichoic acid (n=24), linked, N-acetyl-D-glucosamine in the cytosol. isoheptadecanoyl-lipoteichoic acid synthesis (n=24), linked, N-acetylglucosamine substituted (EC 2.7.8.-), encoded by BcellWH2_RS06810 and BcellWH2_RS24145 and BcellWH2_RS03350 and BcellWH2_RS00985 and BcellWH2_RS04650.
- ATP + CoA + fa1 => PPi + AMP + fa1coa in the cytosol. FACOAL140(ISO) (EC 6.2.1.3), encoded by BcellWH2_RS03260 and BcellWH2_RS07800 and BcellWH2_RS25815 and BcellWH2_RS08595 and BcellWH2_RS11135 and BcellWH2_RS15330 and BcellWH2_RS21215 and BcellWH2_RS02600.
- H2O + alpha-Methyl-D-glucoside <=> D-Glucose + Methanol in the cytosol. beta-glucosidase (methyl-alpha-D-glucoside) (EC 3.2.1.21), encoded by BcellWH2_RS17405 and BcellWH2_RS14460 and BcellWH2_RS17605 and BcellWH2_RS12335 and BcellWH2_RS10390 and BcellWH2_RS17640 and BcellWH2_RS11110 and BcellWH2_RS07610 and BcellWH2_RS10375 and BcellWH2_RS15750 and BcellWH2_RS14600 and BcellWH2_RS16170 and BcellWH2_RS20445 and BcellWH2_RS19870 and BcellWH2_RS16015 and BcellWH2_RS13295 and BcellWH2_RS22275 and BcellWH2_RS11670 and BcellWH2_RS14010 and BcellWH2_RS21735 and BcellWH2_RS09300 and BcellWH2_RS09800 and BcellWH2_RS14485 and BcellWH2_RS17020 and BcellWH2_RS14465.
- D-Glucose <=> D-Fructose in the cytosol. D-glucose aldose-ketose-isomerase (EC 5.3.1.5), encoded by BcellWH2_RS26595. KEGG R00307.
- H2O + beta-Methylglucoside <=> D-Glucose + Methanol in the cytosol. beta-glucosidase (EC 3.2.1.21), encoded by BcellWH2_RS17405 and BcellWH2_RS14460 and BcellWH2_RS17605 and BcellWH2_RS12335 and BcellWH2_RS10390 and BcellWH2_RS17640 and BcellWH2_RS11110 and BcellWH2_RS07610 and BcellWH2_RS10375 and BcellWH2_RS15750 and BcellWH2_RS14600 and BcellWH2_RS16170 and BcellWH2_RS20445 and BcellWH2_RS19870 and BcellWH2_RS16015 and BcellWH2_RS13295 and BcellWH2_RS22275 and BcellWH2_RS11670 and BcellWH2_RS14010 and BcellWH2_RS21735 and BcellWH2_RS09300 and BcellWH2_RS09800 and BcellWH2_RS14485 and BcellWH2_RS17020 and BcellWH2_RS14465.
- NADH + H+ + 4-methyl-trans-pent-2-enoyl-ACP => NAD + 4-methyl-pentanoyl-ACP in the cytosol. 4-methyl-trans-pent-2-enoyl-ACP:NAD+ oxidoreductase (A-specific) (EC 1.3.1.0), encoded by BcellWH2_RS19715.
- Malonyl-acyl-carrierprotein- + 4-methyl-pentanoyl-ACP => CO2 + ACP + 6-methyl-3-oxo-heptanoyl-ACP in the cytosol. 4-methyl-pentanoyl-ACP:malonyl-[acyl-carrier-protein] C-acyltransferase (decarboxylating) (EC 2.3.1.0), encoded by BcellWH2_RS09240 and BcellWH2_RS02590 and BcellWH2_RS18970 and BcellWH2_RS11940 and BcellWH2_RS23060 and BcellWH2_RS08590 and BcellWH2_RS18980.
- NADPH + H+ + 6-methyl-3-oxo-heptanoyl-ACP <=> NADP + 6-methyl-3-hydroxy-heptanoyl-ACP in the cytosol. 6-methyl-3-oxo-heptanoyl-ACP:NADP+ oxidoreductase (EC 1.1.1.0), encoded by BcellWH2_RS21235 and BcellWH2_RS19015 and BcellWH2_RS21230 and BcellWH2_RS25005 and BcellWH2_RS18965 and BcellWH2_RS02605 and BcellWH2_RS16965 and BcellWH2_RS01765.
- NADH + H+ + 12-methyl-trans-tridec-2-enoyl-ACP => NAD + 12-methyl-tridecanoyl-ACP in the cytosol. 12-methyl-trans-tridec-2-enoyl-ACP:NAD+ oxidoreductase (A-specific) (EC 1.3.1.0), encoded by BcellWH2_RS19715.
- Malonyl-acyl-carrierprotein- + 12-methyl-tridecanoyl-ACP => CO2 + ACP + 14-methyl-3-oxo-pentadecanoyl-ACP in the cytosol. 12-methyl-tridecanoyl-ACP:malonyl-[acyl-carrier-protein] C-acyltransferase (decarboxylating) (EC 2.3.1.0), encoded by BcellWH2_RS09240 and BcellWH2_RS02590 and BcellWH2_RS18970 and BcellWH2_RS11940 and BcellWH2_RS23060 and BcellWH2_RS08590 and BcellWH2_RS18980.
- NADPH + H+ + 14-methyl-3-oxo-pentadecanoyl-ACP <=> NADP + 14-methyl-3-hydroxy-pentadecanoyl-ACP in the cytosol. 14-methyl-3-oxo-pentadecanoyl-ACP:NADP+ oxidoreductase (EC 1.1.1.0), encoded by BcellWH2_RS21235 and BcellWH2_RS19015 and BcellWH2_RS21230 and BcellWH2_RS25005 and BcellWH2_RS18965 and BcellWH2_RS02605 and BcellWH2_RS16965 and BcellWH2_RS01765.
- H2O + Glycerone-phosphate => Phosphate + Glycerone in the cytosol. Glycerone phosphate phosphohydrolase (alkaline optimum) (EC 3.1.3.1, 3.1.3.2), encoded by BcellWH2_RS10530 and BcellWH2_RS08820 and BcellWH2_RS21580. KEGG R01010.
- 45 ATP + 45 D-Alanine + Prenol-45n teichoic acid => 45 PPi + 45 AMP + 90 H+ + Prenol-45n teichoic acid-alanine substituted in the cytosol. D-alanine-poly(phosphoribitol) ligase (EC 6.1.1.13), encoded by BcellWH2_RS04770.
- ATP + CoA + fa11 => PPi + AMP + fa11coa in the cytosol. FACOAL170(ISO) (EC 6.2.1.3), encoded by BcellWH2_RS03260 and BcellWH2_RS07800 and BcellWH2_RS25815 and BcellWH2_RS08595 and BcellWH2_RS11135 and BcellWH2_RS15330 and BcellWH2_RS21215 and BcellWH2_RS02600.
- 24 UDP-N-acetylglucosamine + Stearoyllipoteichoic acid (n=24), linked, unsubstituted <=> 24 UDP + Stearoyllipoteichoic acid (n=24), linked, N-acetyl-D-glucosamine in the cytosol. stearoyl-lipoteichoic acid synthesis (n=24), linked, N-acetylglucosamine substituted (EC 2.7.8.-), encoded by BcellWH2_RS06810 and BcellWH2_RS24145 and BcellWH2_RS03350 and BcellWH2_RS00985 and BcellWH2_RS04650.
- ATP + CoA + fa3 => PPi + AMP + fa3coa in the cytosol. FACOAL150(ISO) (EC 6.2.1.3), encoded by BcellWH2_RS03260 and BcellWH2_RS07800 and BcellWH2_RS25815 and BcellWH2_RS08595 and BcellWH2_RS11135 and BcellWH2_RS15330 and BcellWH2_RS21215 and BcellWH2_RS02600.
- NAD + Dihydrolipoamide <=> NADH + H+ + Lipoamide in the cytosol. Dihydrolipoamide:NAD+ oxidoreductase (EC 1.8.1.4), encoded by BcellWH2_RS13805 or BcellWH2_RS17350 or (BcellWH2_RS01800 and BcellWH2_RS07245). KEGG R01698.
- 24 UDP-N-acetylglucosamine + Isohexadecanoyllipoteichoic acid (n=24), linked, unsubstituted <=> 24 UDP + Isohexadecanoyllipoteichoic acid (n=24), linked, N-acetyl-D-glucosamine in the cytosol. isohexadecanoyl-lipoteichoic acid synthesis (n=24), linked, N-acetylglucosamine substituted (EC 2.7.8.-), encoded by BcellWH2_RS06810 and BcellWH2_RS24145 and BcellWH2_RS03350 and BcellWH2_RS00985 and BcellWH2_RS04650.
- NADH + H+ + 8-methyl-trans-non-2-enoyl-ACP => NAD + 8-methyl-nonanoyl-ACP in the cytosol. 8-methyl-trans-non-2-enoyl-ACP:NAD+ oxidoreductase (A-specific) (EC 1.3.1.0), encoded by BcellWH2_RS19715.
- Malonyl-acyl-carrierprotein- + 8-methyl-nonanoyl-ACP => CO2 + ACP + 10-methyl-3-oxo-undecanoyl-ACP in the cytosol. 8-methyl-nonanoyl-ACP:malonyl-[acyl-carrier-protein] C-acyltransferase (decarboxylating) (EC 2.3.1.0), encoded by BcellWH2_RS09240 and BcellWH2_RS02590 and BcellWH2_RS18970 and BcellWH2_RS11940 and BcellWH2_RS23060 and BcellWH2_RS08590 and BcellWH2_RS18980.
- NADPH + H+ + 10-methyl-3-oxo-undecanoyl-ACP <=> NADP + 10-methyl-3-hydroxy-undecanoyl-ACP in the cytosol. 10-methyl-3-oxo-undecanoyl-ACP:NADP+ oxidoreductase (EC 1.1.1.0), encoded by BcellWH2_RS21235 and BcellWH2_RS19015 and BcellWH2_RS21230 and BcellWH2_RS25005 and BcellWH2_RS18965 and BcellWH2_RS02605 and BcellWH2_RS16965 and BcellWH2_RS01765.
- Phosphate + Glycogen <=> Glucose-1-phosphate + glycogen(n-1) in the cytosol. 1,4-alpha-glucan-branching enzyme, encoded by BcellWH2_RS25215.
- H2O + 5-Hydroxyisourate => CO2 + H+ + Allantoin in the cytosol. rxn04133, no gene assigned. KEGG R06064.
- 24 UDP-N-acetylglucosamine + Myristoyllipoteichoic acid (n=24), linked, unsubstituted <=> 24 UDP + Myristoyllipoteichoic acid (n=24), linked, N-acetyl-D-glucosamine in the cytosol. myristoyl-lipoteichoic acid synthesis (n=24), linked, N-acetylglucosamine substituted (EC 2.7.8.-), encoded by BcellWH2_RS06810 and BcellWH2_RS24145 and BcellWH2_RS03350 and BcellWH2_RS00985 and BcellWH2_RS04650.
- NADP + Protein dithiol <=> NADPH + H+ + Protein disulfide in the cytosol. protein-dithiol:NADP+ oxidoreductase (EC 1.8.1.8), encoded by BcellWH2_RS05395. KEGG R03914.
- H2O + Cystathionine => NH3 + Pyruvate + Homocysteine in the cytosol. Cystathionine L-homocysteine-lyase (deaminating) (EC 4.4.1.8), encoded by BcellWH2_RS19830 and BcellWH2_RS24265. KEGG R01285.
- NADH + H+ + trans-Octodec-2-enoyl-ACP => NAD + Octodecanoyl-ACP in the cytosol. trans-Octodec-2-enoyl-ACP:NAD+ oxidoreductase (A-specific) (EC 1.3.1.0), encoded by BcellWH2_RS19715.
- 24 UDP-N-acetylglucosamine + Isotetradecanoyllipoteichoic acid (n=24), linked, unsubstituted <=> 24 UDP + Isotetradecanoyllipoteichoic acid (n=24), linked, N-acetyl-D-glucosamine in the cytosol. isotetradecanoyl-lipoteichoic acid synthesis (n=24), linked, N-acetylglucosamine substituted (EC 2.7.8.-), encoded by BcellWH2_RS06810 and BcellWH2_RS24145 and BcellWH2_RS03350 and BcellWH2_RS00985 and BcellWH2_RS04650.
- Palmitoyl-CoA + 1-hexadecanoyl-sn-glycerol 3-phosphate => CoA + 1,2-dihexadecanoyl-sn-glycerol 3-phosphate in the cytosol. palmitoyl-1-acylglycerol-3-phosphate O-acyltransferase (EC 2.3.1.51), encoded by BcellWH2_RS04960.
- O2 + 2 2-Octaprenylphenol => 2 2-Octaprenyl-6-hydroxyphenol in the cytosol. 2-octaprenylphenol hydroxylase, no gene assigned.
- NAD + 4-Hydroxy-benzylalcohol => NADH + H+ + p-Hydroxybenzaldehyde in the cytosol. 4-hydroxy-benzyl-alcohol dehydrogenase, no gene assigned.
- Isopentenyldiphosphate + all-trans-Heptaprenyl diphosphate => PPi + H+ + Farnesylfarnesylgeraniol in the cytosol. rxn12008 (EC 2.5.1.-), no gene assigned. KEGG R05611.
- O2 + 2-Octaprenyl-6-methoxyphenol => H2O + 2-Octaprenyl-6-methoxy-1,4-benzoquinone in the cytosol. 2-octaprenyl-6-methoxyphenol hydroxylase, no gene assigned.
- H2O + trdox + Peptide-L-methionine <=> trdrd + Peptide-L-methionine (R)-S-oxide in the cytosol. peptide-methionine:thioredoxin-disulfide S-oxidoreductase (EC 1.8.4.12), encoded by BcellWH2_RS07200. KEGG R07607.
- H2O2 + trdrd => 2 H2O + trdox in the cytosol. hydrogen peroxide reductase (thioredoxin) (EC 1.11.1.-), encoded by BcellWH2_RS18695 and BcellWH2_RS22435 and BcellWH2_RS04990.
- H+ + 5-Methylthioadenosine + L-Homoserine => H2O + S-Adenosyl-L-methionine in the cytosol. S-Adenosyl-L-methionine hydrolase (EC 3.3.1.2), no gene assigned. KEGG R00175.
- S-Adenosyl-L-methionine + Putrescine => CO2 + 5-Methylthioadenosine + Spermidine in the cytosol. Spermidine synthase, no gene assigned.